One subsystem of 2018038.0 (lanl/friendlyNets), a genome-scale metabolic model of Collinsella sp. TF06-26: 3 reactions and 3 genes.
The model file names no subsystems; reactions are grouped by the subsystem or pathway that their identifiers have in BiGG, VMH, KEGG or MetaCyc, so a group may be only a fragment of its pathway.

reaction | equation | compartment | EC | gene rule | PMID
ATP:D-fructose-6-phosphate 1-phosphotransferase | D-fructose-6-phosphate + ATP → D-fructose-1,6-bisphosphate + ADP + H+ | cytosol | 2.7.1.11 | WP_089572334.1 | -
D-Fructose-1,6-bisphosphate 1-phosphohydrolase | H2O + D-fructose-1,6-bisphosphate → Phosphate + D-fructose-6-phosphate | cytosol | 3.1.3.11 | WP_089572120.1 | -
D-fructose-1,6-bisphosphate D-glyceraldehyde-3-phosphate-lyase (glycerone-phosphate-forming) | D-fructose-1,6-bisphosphate ⇌ Glycerone-phosphate + Glyceraldehyde3-phosphate | cytosol | 4.1.2.13 | WP_035137086.1 | -

Subsystem: Methane metabolism